One subsystem of Path2Models BMID000000141601, a genome-scale metabolic model of Fluviicola taffensis (strain DSM 16823 / RW262 / RW262): 1 reaction and 5 genes.
The model assigns no subsystems; reactions are grouped by the KEGG pathway of their KEGG reaction, so a group may be only a fragment of its pathway. Arrows are two-way because the pipeline did not curate directions.

reaction | equation | compartment | EC | gene rule | PMID
Linoleoyl-CoA,hydrogen-donor:oxygen oxidoreductase | 2 H2O + gamma-linolenate + an oxidized electron acceptor ⇌ AH2 + linoleate + dioxygen | intracellular | 1.14.19.-, 1.14.19.3 | Fluta_0285 or Fluta_0832 or Fluta_1718 or Fluta_4072 or MetaCyc_GHMH_154_MONOMER | -

Genes: Fluta_0285, Fluta_0832, Fluta_1718, Fluta_4072, MetaCyc_GHMH_154_MONOMER

Subsystem: Linoleic acid metabolism